Pyruvate metabolism in Staphylococcus aureus subsp. aureus NCTC 8325
Subsystem of KBase model GCF_000013425.1, a genome-scale metabolic model of Staphylococcus aureus subsp. aureus NCTC 8325. It holds 10 reactions and 12 genes.
The model file names no subsystems; reactions are grouped by the subsystem or pathway that their identifiers have in BiGG, VMH, KEGG or MetaCyc, so a group may be only a fragment of its pathway.

1. (S)-lactaldehyde:NAD+ oxidoreductase (rxn01053_c0), EC 1.2.1.-, 1.2.1.21, 1.2.1.22
   H2O + NAD + L-Lactaldehyde <-> NADH + 2 H+ + L-Lactate  (cytosol)
   Genes: SAOUHSC_00132

2. (S)-Lactate:ferricytochrome-c 2-oxidoreductase (rxn00145_c0), EC 1.1.2.3
   2 Cytochrome c3+ + L-Lactate <-> Pyruvate + 2 H+ + 2 Cytochrome c2+  (cytosol)
   Genes: SAOUHSC_02922 and SAOUHSC_00206

3. (R)-Lactate:ferricytochrome-c 2-oxidoreductase (rxn00146_c0), EC 1.1.2.4
   2 Cytochrome c3+ + D-Lactate <-> Pyruvate + 2 H+ + 2 Cytochrome c2+  (cytosol)
   Genes: SAOUHSC_02875 and SAOUHSC_02830

4. (R)-Lactate:NAD+ oxidoreductase (rxn00500_c0), EC 1.1.1.28
   NAD + D-Lactate <-> NADH + Pyruvate + H+  (cytosol)
   Genes: SAOUHSC_02875 and SAOUHSC_02830

5. (S)-Malate:NADP+ oxidoreductase(oxaloacetate-decarboxylating) (rxn00161_c0), EC 1.1.1.40
   NADP + L-Malate <-> NADPH + CO2 + Pyruvate  (cytosol)
   Genes: SAOUHSC_01810

6. Acetyl-CoA:formate C-acetyltransferase (rxn00157_c0), EC 2.3.1.54
   Acetyl-CoA + Formate <-> CoA + Pyruvate  (cytosol)
   Genes: SAOUHSC_00187 or SAOUHSC_00188

7. Acetyl phosphate phosphohydrolase (rxn00227_c0), EC 3.6.1.7
   H2O + Acetylphosphate -> Phosphate + Acetate + H+  (cytosol)
   Genes: SAOUHSC_01406

8. (R)-S-Lactoylglutathione hydrolase (rxn01274_c0), EC 3.1.2.6
   H2O + (R)-S-Lactoylglutathione -> GSH + H+ + D-Lactate  (cytosol)
   Genes: SAOUHSC_01644

9. acetyl-CoA:glyoxylate C-acetyltransferase (thioester-hydrolysing, carboxymethyl-forming) (rxn00330_c0), EC 2.3.3.9, 4.1.3.2
   H2O + Acetyl-CoA + Glyoxalate -> CoA + H+ + L-Malate  (cytosol)

10. (S)-Malate:(acceptor) oxidoreductase (rxn00935_c0), EC 1.1.5.4
   FAD + H+ + L-Malate <-> Oxaloacetate + FADH2  (cytosol)
   Genes: SAOUHSC_02927 and SAOUHSC_02647